# Naphthalene degradation - Phaeobacter inhibens 2.10
KEGG pathway pgl00626
Organism: Phaeobacter inhibens 2.10 (Prokaryotes > Bacteria > Alphaproteobacteria > Phaeobacter)
Genes are placed on KEGG's reference pathway by orthology. The organism may not use every step.
Class: Metabolism > Xenobiotics biodegradation and metabolism

## Reactions
1-Hydroxymethylnaphthalene => 1-Naphthaldehyde. 1-Hydroxymethylnaphthalene + NAD+ <=> 1-Naphthaldehyde + NADH + H+ (R06917, EC 1.1.1.1). Catalysed by S-(hydroxymethyl)glutathione dehydrogenase / alcohol dehydrogenase: frmA (PGA2_c02100).
(2-Naphthyl)methanol => 2-Naphthaldehyde. (2-Naphthyl)methanol + NAD+ <=> 2-Naphthaldehyde + NADH + H+ (R06927, EC 1.1.1.1). Catalysed by S-(hydroxymethyl)glutathione dehydrogenase / alcohol dehydrogenase: frmA.
